Path2Models BMID000000142752: genome-scale metabolic model of Chlamydia trachomatis serovar G (strain G/9301)
Generated automatically from KEGG and MetaCyc with the SuBliMinaL Toolbox for the Path2Models project (PMID 24180668). The file also holds 918 placeholder transport steps without genes, one for each metabolite, which are not listed.

The model has 820 reactions, 1776 metabolites and 456 genes. Metabolites by compartment: intracellular 872, extracellular 871, biomass 33.
The model assigns no subsystems; reactions are grouped by the KEGG pathway of their KEGG reaction, so a group may be only a fragment of its pathway. Arrows are two-way because the pipeline did not curate directions.

Subsystems (reactions, genes):
- Reactions with no subsystem: 364, 153
- Purine metabolism: 48, 38
- Pyrimidine metabolism: 45, 36
- Fatty acid biosynthesis: 43, 11
- Glycolysis / Gluconeogenesis: 27, 32
- Aminoacyl-tRNA biosynthesis: 26, 42
- Pyruvate metabolism: 23, 27
- Citrate cycle (TCA cycle): 21, 21
- One carbon pool by folate: 21, 8
- Carbon fixation in photosynthetic organisms: 18, 20
- Phenylalanine, tyrosine and tryptophan biosynthesis: 17, 18
- Pentose phosphate pathway: 15, 20
- Carbon fixation pathways in prokaryotes: 15, 23
- Terpenoid backbone biosynthesis: 15, 18
- Valine, leucine and isoleucine degradation: 14, 10
- Peptidoglycan biosynthesis: 13, 15
- Folate biosynthesis: 13, 6
- Biotin metabolism: 13, 7
- Porphyrin and chlorophyll metabolism: 13, 20
- Methane metabolism: 12, 16
- Amino sugar and nucleotide sugar metabolism: 12, 17
- Ubiquinone and other terpenoid-quinone biosynthesis: 12, 4
- Lysine biosynthesis: 12, 16
- Glycerophospholipid metabolism: 12, 21
- Lipopolysaccharide biosynthesis: 12, 16
- Glycine, serine and threonine metabolism: 10, 15
- Riboflavin metabolism: 10, 10
- Starch and sucrose metabolism: 9, 10
- Glyoxylate and dicarboxylate metabolism: 8, 5
- Fructose and mannose metabolism: 7, 9
- Biosynthesis of unsaturated fatty acids: 7, 4
- Valine, leucine and isoleucine biosynthesis: 7, 2
- Pantothenate and CoA biosynthesis: 7, 5
- Cysteine and methionine metabolism: 5, 6
- Selenocompound metabolism: 5, 3
- Sulfur metabolism: 5, 2
- Galactose metabolism: 5, 2
- Butanoate metabolism: 5, 8
- Glutathione metabolism: 4, 5
- Alanine, aspartate and glutamate metabolism: 4, 3
- Nicotinate and nicotinamide metabolism: 4, 2
- Lipoic acid metabolism: 4, 5
- Propanoate metabolism: 3, 6
- D-Glutamine and D-glutamate metabolism: 3, 3
- Thiamine metabolism: 3, 5
- Glucosinolate biosynthesis: 3, 1
- Lysine degradation: 2, 3
- Glycerolipid metabolism: 2, 7
- Monoterpenoid biosynthesis: 2, 0
- Inositol phosphate metabolism: 1, 2
- Pentose and glucuronate interconversions: 1, 2
- Cyanoamino acid metabolism: 1, 2
- Benzoxazinoid biosynthesis: 1, 2
- Tetracycline biosynthesis: 1, 4
- Aflatoxin biosynthesis: 1, 4
- Zeatin biosynthesis: 1, 1
- Biosynthesis of ansamycins: 1, 1
- Toluene degradation: 1, 1
- Arginine and proline metabolism: 1, 1
- Fatty acid elongation: 1, 0
- Phenylalanine metabolism: 1, 1
- Tropane, piperidine and pyridine alkaloid biosynthesis: 1, 1
- D-Alanine metabolism: 1, 1
- alpha-Linolenic acid metabolism: 1, 1

Biomass reaction BIOMASS_REACTION: glycine + L-tyrosine zwitterion + L-aspartate(1-) + L-lysinium(1+) + L-threonine zwitterion + L-isoleucine zwitterion + L-leucine zwitterion + L-valine zwitterion + L-argininium(1+) + L-asparagine zwitterion + glutamate(1-) + L-glutamine zwitterion + L-proline + L-histidine zwitterion + L-alanine zwitterion + L-serine + L-cysteine zwitterion + L-methionine zwitterion + L-phenylalanine + L-tryptophan zwitterion + AMP + GMP(3-) + CMP + UMP(2-) + dAMP + dGMP(2-) + dCMP(2-) + dTMP + glycogen + ATP => ADP + phosphate + biomass